SRR9220014.asm1 (Gibbons-Lab/2021_microbiome_course_data): Amino Acid Metabolism
Organism: an organism or community that the file does not name
49 reactions and 21 genes.
The model file names no subsystems; reactions are grouped by the subsystem or pathway that their identifiers have in BiGG, VMH, KEGG or MetaCyc, so a group may be only a fragment of its pathway.

reaction | equation | compartment | EC | gene rule | PMID
2ACLMM: 2-Acetolactate methylmutase | (S)-2-Acetolactate -> 2-Oxo-3-hydroxyisovalerate | cytosol | - | k141_480_3 | -
KARA4: (R)-2,3-Dihydroxy-3-methylbutanoate:NADP+ oxidoreductase | (R)-2,3-Dihydroxy-3-methylbutanoate + Nicotinamide adenine dinucleotide phosphate <-> 2-Oxo-3-hydroxyisovalerate + H+ + Nicotinamide adenine dinucleotide phosphate - reduced | cytosol | - | k141_480_3 | -
2MBALDH: 2 methylbutanal dehydrogenase acid forming | 2 methylbutyraldehyde + H2O + Nicotinamide adenine dinucleotide <-> 2 methyl butanoic acid + 2 H+ + Nicotinamide adenine dinucleotide - reduced | cytosol | - | - | -
ACLS_b: Acetolactate synthase | (S)-2-Acetolactate + Thiamine diphosphate <-> Hydroxy ethyl Thiamin diphosphate + Pyruvate | cytosol | 2.2.1.6 | k141_744_29 | -
ACSERHS: O3-Acetyl-L-serine acetate-lyase (adding hydrogen sulfide) | O-Acetyl-L-serine + Reduced thioredoxin + Thiosulfate -> Acetate + L-Cysteine + Sulfite + Oxidized thioredoxin + H+ | cytosol | - | k141_1188_140 | -
ASPTA4: Aspartate transaminase | 2-Oxoglutarate + L-Cysteine -> L-Glutamate + Mercaptopyruvate | cytosol | - | k141_1188_40 | -
AMPEP5: Aminopeptidase | Ala L glu L + H2O <-> L-Alanine + L-Glutamate | cytosol | - | k141_1188_121 | -
ALAD_L: L-alanine dehydrogenase | L-Alanine + H2O + Nicotinamide adenine dinucleotide -> H+ + Nicotinamide adenine dinucleotide - reduced + Ammonium + Pyruvate | cytosol | 1.4.1.1 | k141_518_1 | -
AMPEP12: Aminopeptidase | Ala-Gln + H2O <-> L-Alanine + L-Glutamine | cytosol | - | k141_1188_121 | -
AMPEP13: Aminopeptidase | Ala L asp L + H2O <-> L-Alanine + L-Aspartate | cytosol | - | k141_1188_121 | -
AMPEP14: Aminopeptidase | H2O + H+ + Met L ala L C8H16N2O3S <-> L-Alanine + L-Methionine | cytosol | - | k141_1188_121 | -
AMPEP2: Aminopeptidase | Ala-L-Thr-L + H2O <-> L-Alanine + L-Threonine | cytosol | - | k141_1188_121 | -
AMPEP4: Aminopeptidase | L-alanylglycine + H2O <-> L-Alanine + Glycine | cytosol | - | k141_1188_121 | -
AMPEP6: Aminopeptidase | Ala-Leu + H2O <-> L-Alanine + L-Leucine | cytosol | - | k141_1188_121 | -
AMPEP7: Aminopeptidase | Ala-His + H2O <-> L-Alanine + L-Histidine | cytosol | - | k141_1188_121 | -
GLYLEUAP: Gly-Leu aminopeptidase | Gly-Leu + H2O <-> Glycine + L-Leucine + H+ | cytosol | - | k141_1188_121 | -
AMPEP1: Aminopeptidase | Gly asn L + H2O <-> L-Asparagine + Glycine | cytosol | - | k141_1188_121 | -
AMPEP10: Aminopeptidase | Gly asp L + H2O <-> L-Aspartate + Glycine | cytosol | - | k141_1188_121 | -
AMPEP3: Aminopeptidase | Gly-Gln + H2O <-> L-Glutamine + Glycine | cytosol | - | k141_1188_121 | -
CBPS_1: Carbamoyl-phosphate synthase (glutamine-hydrolysing) | 2 ATP + L-Glutamine + H2O + Bicarbonate -> 2 ADP + Carbamoyl phosphate + L-Glutamate + 2 H+ + Phosphate | cytosol | - | k141_2383_208 and k141_2383_209 | -
OCBT_2: Ornithine carbamoyltransferase | Carbamoyl phosphate + Ornithine <-> L-Citrulline + H+ + Phosphate | cytosol | - | k141_2383_21 | -
AMPEP8: Aminopeptidase | Gly glu L + H2O <-> L-Glutamate + Glycine | cytosol | - | k141_1188_121 | -
AMPEP9: Aminopeptidase | Gly-Met + H2O <-> Glycine + L-Methionine | cytosol | - | k141_1188_121 | -
GLYCYSAP: Gly-Cys aminopeptidase | Gly-Cys + H2O <-> L-Cysteine + Glycine + H+ | cytosol | - | k141_1188_121 | -
GLYPHEAP: Gly-Phe aminopeptidase | Gly-Phe + H2O <-> Glycine + L-Phenylalanine + H+ | cytosol | - | k141_1188_121 | -
GLYTYRAP: Gly-Try aminopeptidase | Gly-Tyr + H2O <-> Glycine + L-Tyrosine + H+ | cytosol | - | k141_1188_121 | -
STPT2: Threonine phosphotransferase | O-Phospho-L-serine + L-Threonine -> L-Serine + L-Threonine O-3-phosphate | cytosol | - | k141_270_140 | -
AMPEP11: Aminopeptidase | Gly pro L C7H12N2O3 + H2O -> Glycine + H+ + L-Proline | cytosol | - | k141_1188_121 | -
PRO1y: Proline oxidase (L-proline, NADP) | Nicotinamide adenine dinucleotide phosphate + L-Proline -> 1-Pyrroline-5-carboxylate + 2 H+ + Nicotinamide adenine dinucleotide phosphate - reduced | cytosol | 1.5.1.2 | k141_567_10 | -
AMPEP15: Aminopeptidase | H2O + Proline-histidine-glutamine tripeptide -> L-Glutamate + L-Histidine + L-Proline | cytosol | - | k141_1188_121 | -
AMPEP16: Aminopeptidase | H2O + Lysine-glutamine-glycine tripeptide -> L-Glutamate + Glycine + L-Lysine | cytosol | - | k141_1188_121 | -
AMPEP17: Aminopeptidase | Glycine-glycine-glutamine tripeptide + H2O -> L-Glutamine + 2 Glycine | cytosol | - | k141_1188_121 | -
AMPEP18: Aminopeptidase | H2O + Serine-glutamine-glycine tripeptide -> L-Glutamate + Glycine + L-Serine | cytosol | - | k141_1188_121 | -
ASAD_1: Aspartate-semialdehyde dehydrogenase | 4-Phospho-L-aspartate + Nicotinamide adenine dinucleotide phosphate - reduced + H+ <-> L-Aspartate 4-semialdehyde + Nicotinamide adenine dinucleotide phosphate + Phosphate | cytosol | - | k141_1188_69 | -
CYSGL: Cystathionine gamma-lyase | O-Acetyl-L-serine + L-Homocysteine -> Acetate + L-Cystathionine + H+ | cytosol | - | k141_811_72 | -
DHQS_2: 3-dehydroquinate synthase | 2-Dehydro-3-deoxy-D-arabino-heptonate 7-phosphate -> 3-Dehydroquinate + Phosphate | cytosol | - | k141_270_150 | -
HCITS: Homocitrate synthase | Acetyl-CoA + 2-Oxoglutarate + H2O + 2 H+ -> Coenzyme A + 2 Hydroxybutane 1 2 4 tricarboxylate C7H7O7 | cytosol | - | k141_2383_251 | -
LHISO: L-Histidinol NAD oxidoreductase | L-Histidinol + Nicotinamide adenine dinucleotide -> H+ + L-Histidinal + Nicotinamide adenine dinucleotide - reduced | cytosol | - | k141_1622_223 | -
LHIST: L-Histidinal NAD oxidoreductase | H2O + L-Histidinal + Nicotinamide adenine dinucleotide -> 2 H+ + L-Histidine + Nicotinamide adenine dinucleotide - reduced | cytosol | - | k141_1622_223 | -
MHPGLUT2: 5-methyltetrahydropteroyltriglutamate methyltransferase | S-Adenosyl-L-homocysteine + H+ + 5 Methyltetrahydropteroyltri L glutamate C25H36N8O12 <-> S-Adenosyl-L-methionine + Tetrahydropteroyltri L glutamate C24H34N8O12 | cytosol | - | k141_1756_20 | -
PRATPP_1: Phosphoribosyl-ATP pyrophosphatase | H2O + 1-(5-Phosphoribosyl)-ATP -> Diphosphate + 1-(5-Phosphoribosyl)-AMP + H+ | cytosol | - | k141_1622_217 | -
PSCVT_1: 3-phosphoshikimate 1-carboxyvinyltransferase | Phosphoenolpyruvate + Shikimate 5-phosphate <-> 5-O-(1-Carboxyvinyl)-3-phosphoshikimate + Phosphate | cytosol | - | k141_2109_41 | -
PTAILE: 2 oxobutanoyl coa phosphotransacetylation | 2-Methylbutanoyl-CoA + Phosphate -> 2 methylbutanoyl p + Coenzyme A | cytosol | - | k141_1188_47 | -
ACKILE: 2 methylbutanoyl p acyl kinase | 2 methylbutanoyl p + ADP -> 2 methyl butanoic acid + ATP | cytosol | - | k141_1188_46 | -
PTAVAL: Isobutyryl phosphotransacetylase | Isobutyryl-CoA + Phosphate -> Coenzyme A + Isobutyryl phosphate | cytosol | - | k141_1188_47 | -
ACKVAL: Isobutyryl p acyl kinase | ADP + Isobutyryl phosphate -> 2 methylpropanoic acid + ATP | cytosol | - | k141_1188_46 | -
2MPAt6: 2 methylpropanoic acid transport H symport | 2 methylpropanoic acid [cytosol] + H+ [cytosol] <-> 2 methylpropanoic acid [extracellular space] + H+ [extracellular space] | several | - | - | -
PUTA3 | L-Glutamate 5-semialdehyde + H2O + Nicotinamide adenine dinucleotide -> L-Glutamate + 2 H+ + Nicotinamide adenine dinucleotide - reduced | cytosol | 1.2.1.88, 1.5.1.12 | k141_567_10 | -
STPT1: Phosphoserine:homoserine phosphotransferase | L-Homoserine + O-Phospho-L-serine -> O-Phospho-L-homoserine + L-Serine | cytosol | - | k141_270_140 | -

Genes: k141_480_3, k141_1188_46, k141_744_29, k141_1188_140, k141_518_1, k141_1188_121, k141_1188_69, k141_1188_40, k141_2383_208, k141_2383_209, k141_811_72, k141_270_150, k141_2383_251, k141_1622_223, k141_1756_20, k141_2383_21, k141_1622_217, k141_567_10, k141_2109_41, k141_1188_47, k141_270_140